Pathway: Nitrogen metabolism - Sphingobium fuliginis ATCC 27551
KEGG pathway sufl00910
Organism: Sphingobium fuliginis ATCC 27551 (Prokaryotes > Bacteria > Alphaproteobacteria > Sphingobium)
Derived from the reference map by orthology, which does not show that the pathway is active here.
Only part of this genome's gene assignments is listed here.
Class: Metabolism > Energy metabolism

[Assimilatory nitrate reduction, nitrate => ammonia (module M00531, complete in this genome)]
1) Nitrate => Nitrite. Reaction R00791 or R00794 or R00796 or R00798.
2) Nitrite => Ammonia. Ammonia + 3 NAD+ + 2 H2O <=> Nitrite + 3 NADH + 3 H+ (R00787, EC 1.7.1.4). Catalysed by nitrite reductase [NAD(P)H] small subunit: nirD (FIL70_12760). Alternatively: Ammonia + 3 NADP+ + 2 H2O <=> Nitrite + 3 NADPH + 3 H+ (R00789, EC 1.7.1.4). Catalysed by nitrite reductase [NAD(P)H] small subunit: nirD.

[Further reactions]
  Ammonia => L-Glutamine. ATP + L-Glutamate + Ammonia <=> ADP + Orthophosphate + L-Glutamine (R00253, EC 6.3.1.2). Catalysed by glutamine synthetase: glnA (FIL70_08860).
  L-Glutamate <=> Ammonia. L-Glutamate + NAD+ + H2O <=> 2-Oxoglutarate + Ammonia + NADH + H+ (R00243, EC 1.4.1.2). Catalysed by glutamate dehydrogenase: FIL70_12280.
  L-Glutamate <=> Ammonia. L-Glutamate + NADP+ + H2O <=> 2-Oxoglutarate + Ammonia + NADPH + H+ (R00248, EC 1.4.1.13). Catalysed by glutamate synthase (NADPH) large chain: gltB (FIL70_16790).
  L-Glutamine => L-Glutamate. 2 L-Glutamate + NADP+ <=> L-Glutamine + 2-Oxoglutarate + NADPH + H+ (R00114, EC 1.4.1.13). Catalysed by glutamate synthase (NADPH) large chain: gltB.
  CO2 => HCO3-. HCO3- + H+ <=> CO2 + H2O (R10092, EC 4.2.1.1). Catalysed by carbonic anhydrase: FIL70_00775.

[Other genes on the map]
  FIL70_12770: NarK/NasA family nitrate transporter [K02575]
  FIL70_07035: ABC transporter substrate-binding protein [K15576]
  ntrB (FIL70_07040): nitrate/nitrite transport system permease protein [K15577]

[Modules complete in this genome]
  Assimilatory nitrate reduction, nitrate => ammonia (M00531)
